Path2Models BMID000000141914: Polycyclic aromatic hydrocarbon degradation
Organism: Brucella melitensis biotype 2 (strain ATCC 23457)
7 reactions and 6 genes.
The model assigns no subsystems; reactions are grouped by the KEGG pathway of their KEGG reaction, so a group may be only a fragment of its pathway. Arrows are two-way because the pipeline did not curate directions.

- 2 H(+) + 3-carboxy-cis,cis-muconate(3-) <=> 3,4-dihydroxybenzoate + dioxygen in the intracellular. Protocatechuate:oxygen 3,4-oxidoreductase (decyclizing) (EC 1.13.11.3), encoded by BMEA_B0619 or MetaCyc_GJOX_2790_MONOMER. KEGG R01631.
- 2 H(+) + NADH(2-) + 1-hydroxy-2-naphthoate + dioxygen <=> CO(2) + H2O + NAD(+) + naphthalene-1,2-diol in the intracellular. 1-hydroxy-2-naphthoate,NADH:oxygen oxidoreductase (2-hydroxylating, decarboxylating) (EC 1.14.13.1, 1.14.13.135), encoded by BMEA_A0786. KEGG R05632.
- 2 H(+) + NADH(2-) + salicylate + dioxygen <=> CO(2) + catechol + H2O + NAD(+) in the intracellular. salicylate,NADH:oxygen oxidoreductase (1-hydroxylating, decarboxylating) (EC 1.14.13.1), encoded by BMEA_A0786 or MetaCyc_GJOX_758_MONOMER. KEGG R00818.
- 2 H(+) + dioxygen + acene + 2 e(-) <=> Anthracene-9,10-dihydrodiol in the intracellular. R07687 (EC 1.14.-.-), encoded by BMEA_B0369. KEGG R07687.
- 1-phenanthrol + CH3-R <=> L-argininium(1+) + 1-methoxyphenanthrene in the intracellular. R05657 (EC 2.1.1.-), encoded by BMEA_A1643. KEGG R05657.
- CH3-R + 1-Hydroxy-6-methoxypyrene <=> 1,6-Dimethoxypyrene + L-argininium(1+) in the intracellular. R09180 (EC 2.1.1.-), encoded by BMEA_A1643. KEGG R09180.
- H(+) + S-adenosyl-L-homocysteine + 1-Methoxypyrene <=> S-adenosyl-L-methionine + 1-Hydroxypyrene in the intracellular. R09177 (EC 2.1.1.-), encoded by BMEA_A1643. KEGG R09177.